Naphthalene degradation in Cellulophaga algicola (strain DSM 14237 / IC166 / ACAM 630)
Subsystem of Path2Models BMID000000141668, a genome-scale metabolic model of Cellulophaga algicola (strain DSM 14237 / IC166 / ACAM 630). It holds 2 reactions and 1 gene.
The model assigns no subsystems; reactions are grouped by the KEGG pathway of their KEGG reaction, so a group may be only a fragment of its pathway. Arrows are two-way because the pipeline did not curate directions.

1. 1-hydroxymethylnaphthalene:NAD+ oxidoreductase (MNXR16994_i), EC 1.1.1.1
   H(+) + NADH(2-) + 1-naphthaldehyde <-> (1-naphthyl)methanol + NAD(+)  (intracellular)
   Genes: Celal_3017

2. (2-naphthyl)methanol:NAD+ oxidoreductase (MNXR12173_i), EC 1.1.1.1, 1.1.1.90
   H(+) + NADH(2-) + 2-naphthaldehyde <-> (2-naphthyl)methanol + NAD(+)  (intracellular)
   Genes: Celal_3017